AGORA2 Parascardovia denticolens DSM 10105 JCM 12538: Inositol phosphate metabolism
Organism: Parascardovia denticolens DSM 10105 JCM 12538
4 reactions and 2 genes.
Reactions are grouped by the subsystem they have in other AGORA2 strains.

1. Myo-inositol-1-phosphate isomerase, EC 5.5.1.4
   1D-myo-inositol 1-phosphate(2-) <-> D-Glucose 6-phosphate  (cytoplasm)
   Genes: PSDT_RS00650

2. Myo-Inositol 1-Phosphatase, EC 3.1.3.25
   H2O + 1D-myo-inositol 1-phosphate(2-) -> myo-inositol + phosphate  (cytoplasm)
   Genes: PSDT_RS05900

3. Myo-Inositol 3-Phosphatase, EC 3.1.3.25
   H2O + 1D-myo-inositol 3-phosphate(2-) -> myo-inositol + phosphate  (cytoplasm)
   Genes: PSDT_RS05900

4. Myo-Inositol 4-Phosphatase, EC 3.1.3.25
   H2O + 1D-myo-inositol 4-phosphate(2-) -> myo-inositol + phosphate  (cytoplasm)
   Genes: PSDT_RS05900

Genes: PSDT_RS00650, PSDT_RS05900